Organism: Mus musculus
Category: Metabolic
Propagated by homology from PW042610

Description
A triglyceride (TG, triacylglycerol, TAG, or triacylglyceride) is an ester derived from glycerol and three fatty acids. Triglycerides are the main constituents of body fat in humans and other animals, as well as vegetable fat. They are also present in the blood to enable the bidirectional transference of adipose fat and blood glucose from the liver, and are a major component of human skin oils. (Wikipedia) De novo biosynthesis of triglycerides is also known as the phosphatidic acid pathway, and it is mainly associated with the liver and adipose tissue. All membrane-localized enzymes are coloured dark green in the image. First, dihydroxyacetone phosphate (or glycerone phosphate) from glycolysis is used by the cytosolic enzyme glycerol-3-phosphate dehydrogenase [NAD(+)] to synthesize sn-glycerol 3-phosphate. Second, the mitochondrial outer membrane enzyme glycerol-3-phosphate acyltransferase esterifies an acyl-group to the sn-1 position of sn-glycerol 3-phosphate to form 1-acyl-sn-glycerol 3-phosphate (lysophosphatidic acid or LPA). The next three steps are localized to the endoplasmic reticulum membrane. The enzyme 1-acyl-sn-glycerol-3-phosphate acyltransferase converts LPA into phosphatidic acid (1,2-diacyl-sn-glycerol 3-phosphate) by esterifying an acyl-group to the sn-2 position of the glycerol backbone. Next, magnesium-dependent phosphatidate phosphatase catalyzes the conversion of phosphatidic acid into diacylglycerol. Last, the enzyme diacylglycerol O-acyltransferase synthesizes triacylglycerol from diacylglycerol and a fatty acyl-CoA.

Reactions among these elements
1. Dihydroxyacetone phosphate + NADH => Glycerol 3-phosphate + NAD; catalysed by Glycerol-3-phosphate dehydrogenase [NAD(+)], cytoplasmic (Gpd1)
2. Isodocosanoyl-CoA + Glycerol 3-phosphate => Coenzyme A + LysoPA(i-22:0/0:0); catalysed by Glycerol-3-phosphate acyltransferase (Gpam)
3. LysoPA(i-22:0/0:0) + Pentadecanoyl-CoA => Coenzyme A + PA(i-22:0/15:0); catalysed by 1-Acyl-sn-glycerol-3-phosphate acyltransferase (Agpat2)
4. PA(i-22:0/15:0) + Water => DG(i-22:0/15:0/0:0) + Phosphate; catalysed by Phosphatidate phosphatase (Lpin1)
5. DG(i-22:0/15:0/0:0) + Docosanoyl-CoA => TG(i-22:0/15:0/22:0) + Coenzyme A; catalysed by Diacylglycerol O-acyltransferase

Proteins
Glycerol-3-phosphate dehydrogenase [NAD(+)], cytoplasmic (Gpd1, P13707)

Metabolites
Coenzyme A; DG(i-22:0/15:0/0:0); Dihydroxyacetone phosphate; Docosanoyl-CoA; Glycerol 3-phosphate; Hydrogen Ion; Isodocosanoyl-CoA; LysoPA(i-22:0/0:0); NAD; NADH; PA(i-22:0/15:0); Pentadecanoyl-CoA; Phosphate; TG(i-22:0/15:0/22:0); Water

Pathway: De Novo Triacylglycerol Biosynthesis TG(i-22:0/15:0/22:0) (PW150488)